De Novo Triacylglycerol Biosynthesis TG(22:0/a-25:0/i-22:0) (SMP0109986, PW111029)

Organism: Bos taurus
Category: Metabolic

Description:
A triglyceride (TG, triacylglycerol, TAG, or triacylglyceride) is an ester derived from glycerol and three fatty acids. Triglycerides are the main constituents of body fat in humans and other animals, as well as vegetable fat. They are also present in the blood to enable the bidirectional transference of adipose fat and blood glucose from the liver, and are a major component of human skin oils (Wikipedia). De novo biosynthesis of triglycerides is also known as the phosphatidic acid pathway, and it is mainly associated with the liver and adipose tissue. All membrane-localized enzymes are coloured dark green in the image. First, dihydroxyacetone phosphate (or glycerone phosphate) from glycolysis is used by the cytosolic enzyme glycerol-3-phosphate dehydrogenase [NAD(+)] to synthesize sn-glycerol 3-phosphate. Second, the mitochondrial outer membrane enzyme glycerol-3-phosphate acyltransferase esterifies an acyl-group to the sn-1 position of sn-glycerol 3-phosphate to form 1-acyl-sn-glycerol 3-phosphate (lysophosphatidic acid or LPA). The next three steps are localized to the endoplasmic reticulum membrane. The enzyme 1-acyl-sn-glycerol-3-phosphate acyltransferase converts LPA into phosphatidic acid (1,2-diacyl-sn-glycerol 3-phosphate) by esterifying an acyl-group to the sn-2 position of the glycerol backbone. Next, magnesium-dependent phosphatidate phosphatase catalyzes the conversion of phosphatidic acid into diacylglycerol. Last, the enzyme diacylglycerol O-acyltransferase synthesizes triacylglycerol from diacylglycerol and a fatty acyl-CoA.

Steps:
1. NADH + Dihydroxyacetone phosphate + Hydrogen Ion => NAD + Glycerol 3-phosphate; catalyst: Glycerol-3-phosphate dehydrogenase [NAD(+)], cytoplasmic (GPD1)
2. Docosanoyl-CoA + Glycerol 3-phosphate => Coenzyme A + LPA(22:0/0:0); catalyst: Dihydroxyacetone phosphate acyltransferase (GNPAT)
3. Transport: LPA(22:0/0:0) [Mitochondrial Outer Membrane] => LPA(22:0/0:0) [Endoplasmic Reticulum Membrane]
4. Anteisopentacosanoyl-CoA + LPA(22:0/0:0) => Coenzyme A + PA(22:0/a-25:0); catalyst: 1-acyl-sn-glycerol-3-phosphate acyltransferase alpha (AGPAT1)
5. Water + PA(22:0/a-25:0) => DG(22:0/a-25:0/0:0) + Phosphate; catalyst: Lipin 1 (LPIN1)
6. DG(22:0/a-25:0/0:0) + Isodocosanoyl-CoA => Coenzyme A + TG(22:0/a-25:0/i-22:0); catalyst: Diacylglycerol O-acyltransferase 1 (DGAT1)

Linked pathways:
Glycolysis via Dihydroxyacetone phosphate

Proteins:
Glycerol-3-phosphate dehydrogenase [NAD(+)], cytoplasmic (GPD1, Q5EA88); Dihydroxyacetone phosphate acyltransferase (GNPAT, A4IF87); Lipin 1 (LPIN1, E1BPE8); Diacylglycerol O-acyltransferase 1 (DGAT1, Q8MK44); 1-acyl-sn-glycerol-3-phosphate acyltransferase alpha (AGPAT1, Q95JH2)

Metabolites:
Anteisopentacosanoyl-CoA; Coenzyme A; DG(22:0/a-25:0/0:0); Dihydroxyacetone phosphate; Docosanoyl-CoA; Glycerol 3-phosphate; Hydrogen Ion; Isodocosanoyl-CoA; LPA(22:0/0:0); NAD; NADH; PA(22:0/a-25:0); Phosphate; TG(22:0/a-25:0/i-22:0); Water